One subsystem of Burkholderiales bacterium 1_1_47 (cgj-tang/MAMBO_MCMC_run), a genome-scale metabolic model of Burkholderiales bacterium: 12 reactions and 13 genes.
The model file names no subsystems; reactions are grouped by the subsystem or pathway that their identifiers have in BiGG, VMH, KEGG or MetaCyc, so a group may be only a fragment of its pathway.

reaction | equation | compartment | EC | gene rule | PMID
L-2-amino-3-oxobutanoate decarboxylation (spontaneous) | L-2-amino-3-oxobutanoic acid + H+ => ammonioacetone + CO2 | cytosol | 1.1.1.381 | - | -
homoserine dehydrogenase (NADPH) | L-homoserine + NADP+ <=> L-Aspartate 4-semialdehyde + H+ + NADPH | cytosol | 1.1.1.3 | 0000000.0.peg.1596 | -
aspartate-semialdehyde dehydrogenase | L-Aspartate 4-semialdehyde + NADP+ + phosphate <=> 4-Phospho-L-aspartate + H+ + NADPH | cytosol | 1.2.1.11 | 469610.4.peg.625 | -
dihydrodipicolinate synthase | L-Aspartate 4-semialdehyde + pyruvate => 2,3-Dihydrodipicolinate + 2 H2O + H+ | cytosol | 4.3.3.7 | 469610.4.peg.1743 | -
dihydrodipicolinate reductase (NADPH) | 2,3-Dihydrodipicolinate + H+ + NADPH => NADP+ + 2,3,4,5-Tetrahydrodipicolinate | cytosol | 1.3.1.26 | 469610.4.peg.1284 | -
tetrahydrodipicolinate succinylase | H2O + Succinyl-CoA + 2,3,4,5-Tetrahydrodipicolinate => CoA + N-Succinyl-2-L-amino-6-oxoheptanedioate | cytosol | 2.3.1.117 | 469610.4.peg.1968 | -
succinyldiaminopimelate transaminase | 2-Oxoglutarate + N-Succinyl-LL-2,6-diaminoheptanedioate <=> L-glutamate(1-) + N-Succinyl-2-L-amino-6-oxoheptanedioate | cytosol | 2.6.1.17 | 469610.4.peg.1969 | -
homoserine kinase | ATP + L-homoserine => ADP + H+ + O-phosphonato-L-homoserine(2-) | cytosol | 2.7.1.39 | 469610.4.peg.1817 or 469610.4.peg.238 | -
threonine synthase | H2O + O-phosphonato-L-homoserine(2-) => phosphate + L-threonine | cytosol | 4.2.3.1 | 469610.4.peg.1597 or 469610.4.peg.2342 | -
succinyl-diaminopimelate desuccinylase | H2O + N-Succinyl-LL-2,6-diaminoheptanedioate => LL-2,6-Diaminoheptanedioate + Succinate | cytosol | 3.5.1.18 | 469610.4.peg.1967 | -
diaminopimelate epimerase | LL-2,6-Diaminoheptanedioate <=> meso-2,6-Diaminoheptanedioate | cytosol | 5.1.1.7 | 469610.4.peg.171 | -
diaminopimelate decarboxylase | meso-2,6-Diaminoheptanedioate + H+ => CO2 + L-lysinium(1+) | cytosol | 4.1.1.20 | 0000000.0.peg.995 | -

Genes: 469610.4.peg.625, 0000000.0.peg.995, 469610.4.peg.171, 469610.4.peg.1284, 469610.4.peg.1743, 0000000.0.peg.1596, 469610.4.peg.1817, 469610.4.peg.238, 469610.4.peg.1967, 469610.4.peg.1969, 469610.4.peg.1968, 469610.4.peg.1597, 469610.4.peg.2342

Subsystem: Threonine and Lysine Metabolism